Pathway: Fatty acid degradation - Borreliella garinii NMJW1
KEGG pathway bgn00071
Organism: Borreliella garinii NMJW1 (Prokaryotes > Bacteria > Spirochaetota > Borreliella)
Projected from a reference pathway through KEGG orthologs, so not all of it need apply to this organism.
Class: Metabolism > Lipid metabolism

Reactions:
* 3-Oxohexanoyl-CoA <=> Butanoyl-CoA + Acetyl-CoA. Acetyl-CoA + Butanoyl-CoA <=> CoA + 3-Oxohexanoyl-CoA (R01177, EC 2.3.1.9). Catalysed by acetyl-CoA C-acetyltransferase: BgCN_0110.
* Acetoacetyl-CoA <=> Acetyl-CoA. 2 Acetyl-CoA <=> CoA + Acetoacetyl-CoA (R00238, EC 2.3.1.9). Catalysed by acetyl-CoA C-acetyltransferase: BgCN_0110.
* Hexadecanoic acid <=> Palmitoyl-CoA. ATP + Hexadecanoic acid + CoA <=> AMP + Palmitoyl-CoA + Diphosphate (R01280, EC 6.2.1.3). Catalysed by long-chain-fatty-acid---CoA ligase: BgCN_0612, BgCN_0138.

Modules complete in this genome:
* beta-Oxidation, acyl-CoA synthesis (M00086)
